Glutathione metabolism in Lactobacillus iners
Subsystem of Lactobacillus iners LEAF 3008A-a (Tjmoutinho/Lactobacillus), a genome-scale metabolic model of Lactobacillus iners. It holds 3 reactions and 3 genes.
The model file names no subsystems; reactions are grouped by the subsystem or pathway that their identifiers have in BiGG, VMH, KEGG or MetaCyc, so a group may be only a fragment of its pathway.

- H2O + Cys-Gly ⇌ Glycine + L-Cysteine in the cytosol. L-cysteinylglycine dipeptidase (EC 3.4.11.1, 3.4.11.2, 3.4.11.23), encoded by 879304_._3_._peg_._1024 or 879304_._3_._peg_._1190.
- L-Glutamate + Cys-Gly → H2O + GSH in the cytosol. glutathione gamma-glutamylaminopeptidase (EC 2.3.2.2, 3.4.19.13), no gene assigned.
- 2 GSH + H2S2O3 ⇌ H+ + Sulfite + Oxidized glutathione + H2S in the cytosol. Thiosulfate:thiol sulfurtransferase (EC 2.8.1.3), encoded by 879304_._3_._peg_._1206.

Genes: 879304_._3_._peg_._1024, 879304_._3_._peg_._1190, 879304_._3_._peg_._1206